Thiamine metabolism in Escherichia coli P0301867 11
Subsystem of AGORA2 Escherichia coli P0301867 11, a genome-scale metabolic model of Escherichia coli P0301867 11, version 2.01. It holds 14 reactions and 14 genes.

- 5-amino-1-(5-phospho-D-ribosyl)imidazole + Water => 4-Amino-5-hydroxymethyl-2-methylpyrimidine + glycolaldehyde + 0.5 O2 + hydrogenphosphate in the cytosol. 4-amino-5-hydroxymethyl-2-methylpyrimidine synthetase, encoded by ECP030186711_RS22600.
- 4-Amino-5-hydroxymethyl-2-methylpyrimidine + ATP => 4-Amino-2-methyl-5-phosphomethylpyrimidine + ADP + proton in the cytosol. hydroxymethylpyrimidine kinase (ATP) (EC 2.7.1.49), encoded by ECP030186711_RS11860.
- 4-Amino-2-methyl-5-phosphomethylpyrimidine + ATP => 2-Methyl-4-amino-5-hydroxymethylpyrimidine diphosphate + ADP in the cytosol. phosphomethylpyrimidine kinase (EC 2.7.4.7), encoded by 1116072.3.2344_18.peg.
- 2-Methyl-4-amino-5-hydroxymethylpyrimidine diphosphate + 4-Methyl-5-(2-phosphoethyl)-thiazole + proton => Diphosphate + Thiamin monophosphate in the cytosol. thiamine-phosphate diphosphorylase (EC 2.5.1.3), encoded by ECP030186711_RS22595.
- Water + Thiamin monophosphate => hydrogenphosphate + Thiamin in the cytosol. Thiamin Phosphatase (EC 3.1.3.1, 3.1.3.100, 3.1.3.2), no gene assigned.
- ATP + Thiamin => ADP + proton + Thiamin monophosphate in the cytosol. thiamine kinase (EC 2.7.1.89), encoded by ECP030186711_RS06670.
- ATP + Thiamin monophosphate => ADP + Thiamine diphosphate in the cytosol. thiamine-phosphate kinase (EC 2.7.4.16), encoded by ECP030186711_RS02770.
- 2-Methyl-4-amino-5-hydroxymethylpyrimidine diphosphate + 4-Methyl-5-[2-(phosphonooxy)ethyl]-1,3-thiazole-2-carboxylate + 2 proton <=> Carbon dioxide + Diphosphate + Thiamin monophosphate in the cytosol. Thiamine-phosphate diphosphorylase, encoded by 1116072.3.4494_5.peg.
- 5-amino-1-(5-phospho-D-ribosyl)imidazole + Water + Nicotinamide adenine dinucleotide => 4-Amino-2-methyl-5-phosphomethylpyrimidine + 2 Formate + 3 proton + Nicotinamide adenine dinucleotide - reduced in the cytosol. 4-amino-2-methyl-5-phosphomethylpyrimidine synthetase, no gene assigned.
- 5-amino-1-(5-phospho-D-ribosyl)imidazole + S-Adenosyl-L-methionine => 4-Amino-2-methyl-5-phosphomethylpyrimidine + carbon monoxide + 5-Deoxyadenosine + Formate + 2 proton + L-methionine in the cytosol. 4-amino-2-methyl-5-phosphomethylpyrimidine synthetase, encoded by 1116072.3.4495_16.peg.
- 4-Methyl-5-(2-hydroxyethyl)-thiazole + ATP => 4-Methyl-5-(2-phosphoethyl)-thiazole + ADP + proton in the cytosol. hydroxyethylthiazole kinase (EC 2.7.1.50), encoded by ECP030186711_RS11865.
- Adenylyl-[ThiS protein] + S-sulfanylcysteine-[IscS protein] + Nicotinamide adenine dinucleotide phosphate - reduced <=> AMP + HS-[IscS protein] + Nicotinamide adenine dinucleotide phosphate + Thiocarboxy-[ThiS protein] in the cytosol. tRNA uracil 4-sulfurtransferase, encoded by 1116072.3.556_21.peg.
- 1-deoxy-D-xylulose 5-phosphate + Iminoglycine + Thiocarboxy-[ThiS protein] <=> 2-[(2R,5Z)-2-Carboxy-4-methylthiazol-5(2H)-ylidene]ethyl phosphate + 2 Water + proton + [ThiS protein] in the cytosol. Thiazole synthase, encoded by 1116072.3.4491.peg.
- ATP + L-cysteine + 1-deoxy-D-xylulose 5-phosphate + L-tyrosine => 4-Hydroxy-benzyl alcohol + 4-Methyl-5-(2-phosphoethyl)-thiazole + L-alanine + AMP + Carbon dioxide + Water + proton + Diphosphate in the cytosol. thiazole phosphate synthesis, encoded by unknown genes and ECP030186711_RS22580 and ECP030186711_RS22590 and unknown gene and ECP030186711_RS22585.

Genes: ECP030186711_RS22600, 1116072.3.4495_16.peg, 1116072.3.4491.peg, ECP030186711_RS11865, ECP030186711_RS11860, 1116072.3.2344_18.peg, 1116072.3.556_21.peg, ECP030186711_RS22580, ECP030186711_RS22590, ECP030186711_RS22585, ECP030186711_RS06670, ECP030186711_RS02770, ECP030186711_RS22595, 1116072.3.4494_5.peg